One subsystem of Path2Models BMID000000142246, a genome-scale metabolic model of Bibersteinia trehalosi USDA-ARS-USMARC-192: 6 reactions and 6 genes.
The model assigns no subsystems; reactions are grouped by the KEGG pathway of their KEGG reaction, so a group may be only a fragment of its pathway. Arrows are two-way because the pipeline did not curate directions.

reaction | equation | compartment | EC | gene rule | PMID
1D-myo-Inositol 3-phosphate phosphohydrolase | H2O + 1D-myo-inositol 3-phosphate(2-) <-> myo-inositol + phosphate | intracellular | 3.1.3.25 | WQG_7150 | -
myo-Inositol:NAD+ 2-oxidoreductase | H(+) + NADH(2-) + 2,4,6/3,5-pentahydroxycyclohexanone <-> myo-inositol + NAD(+) | intracellular | 1.1.1.18 | WQG_22450 | -
dTDP-6-deoxy-L-talose:NADP+ 4-oxidoreductase | H(+) + dTDP-4-dehydro-6-deoxy-L-mannose(2-) + NADPH <-> NADP(+) + dTDP-6-deoxy-beta-L-mannose | intracellular | 1.1.1.133, 1.1.1.134 | WQG_19310 | -
dTDP-4-dehydro-6-deoxy-D-glucose 3,5-epimerase | dTDP-4-dehydro-6-deoxy-L-mannose(2-) <-> dTDP-4-dehydro-6-deoxy-alpha-D-glucose | intracellular | 5.1.3.13 | WQG_19300 | -
dTDPglucose 4,6-hydro-lyase | H2O + dTDP-4-dehydro-6-deoxy-alpha-D-glucose <-> dTDP-alpha-D-glucose | intracellular | 4.2.1.46 | WQG_19330 | -
dTTP:alpha-D-glucose-1-phosphate thymidylyltransferase | H(+) + diphosphate(3-) + dTDP-alpha-D-glucose <-> H(+) + dTTP(3-) + alpha-D-glucose 1-phosphate(2-) | intracellular | 2.7.7.24, 2.7.7.33 | WQG_19320 | -

Subsystem: Streptomycin biosynthesis